Purine synthesis in Streptococcus sanguinis SK36
Subsystem of AGORA 1.03 Streptococcus sanguinis SK36, a genome-scale metabolic model of Streptococcus sanguinis SK36. It holds 11 reactions and 10 genes.

reaction | equation | compartment | EC | gene rule | PMID
ADSL1r: adenylsuccinate lyase | N6-(1,2-Dicarboxyethyl)-AMP <-> AMP + Fumarate | cytosol | 4.3.2.2 | 388919.8.peg.40 | -
ADSL2r: adenylosuccinate lyase | (S)-2-[5-Amino-1-(5-phospho-D-ribosyl)imidazole-4-carboxamido]succinate <-> 5-Amino-1-(5-Phospho-D-ribosyl)imidazole-4-carboxamide + Fumarate | cytosol | 4.3.2.2 | 388919.8.peg.40 | -
AICART: Phosphoribosylaminoimidazolecarboxamide Formyltransferase | 10-Formyltetrahydrofolate + 5-Amino-1-(5-Phospho-D-ribosyl)imidazole-4-carboxamide <-> 5-Formamido-1-(5-phospho-D-ribosyl)imidazole-4-carboxamide + 5,6,7,8-Tetrahydrofolate | cytosol | 2.1.2.3 | 388919.8.peg.30 | -
IMPC: IMP Cyclohydrolase | H2O + IMP <-> 5-Formamido-1-(5-phospho-D-ribosyl)imidazole-4-carboxamide | cytosol | 2.1.2.3, 3.5.4.10 | 388919.8.peg.30 | -
GLUPRT: Glutamine Phosphoribosyldiphosphate Amidotransferase | L-glutamine + H2O + 5-Phospho-alpha-D-ribose 1-diphosphate -> L-glutamate(1-) + Diphosphate + 5-Phospho-beta-D-ribosylamine | cytosol | 2.4.2.14 | 388919.8.peg.26 | -
PRAGS: phosphoribosylglycinamide synthetase | ATP + Glycine + 5-Phospho-beta-D-ribosylamine -> ADP + N1-(5-Phospho-D-ribosyl)glycinamide + H+ + phosphate | cytosol | - | 388919.8.peg.32 | -
GARFTi: phosphoribosylglycinamide formyltransferase, irreversible | 10-Formyltetrahydrofolate + N1-(5-Phospho-D-ribosyl)glycinamide -> N2-Formyl-N1-(5-phospho-D-ribosyl)glycinamide + H+ + 5,6,7,8-Tetrahydrofolate | cytosol | - | 388919.8.peg.28 | -
PRFGS: Phosphoribosylformylglycinamidine Synthase | ATP + N2-Formyl-N1-(5-phospho-D-ribosyl)glycinamide + L-glutamine + H2O -> ADP + 2-(Formamido)-N1-(5-phospho-D-ribosyl)acetamidine + L-glutamate(1-) + H+ + phosphate | cytosol | 6.3.5.3 | 388919.8.peg.25 | -
PRAIS: phosphoribosylaminoimidazole synthase | ATP + 2-(Formamido)-N1-(5-phospho-D-ribosyl)acetamidine -> ADP + 5-amino-1-(5-phospho-D-ribosyl)imidazole + 2 H+ + phosphate | cytosol | 6.3.3.1 | 388919.8.peg.27 | -
AIRC4: Phosphoribosylaminoimidazole carboxylase | 5-amino-1-(5-phospho-D-ribosyl)imidazole + ATP + Bicarbonate -> 5-amino-1-(5-phospho-D-ribosyl)imidazole-4-carboxylate + ADP + H+ + phosphate | cytosol | - | 388919.8.peg.33 or 388919.8.peg.34 | -
PRASCSi: phosphoribosylaminoimidazolesuccinocarboxamide synthase | 5-amino-1-(5-phospho-D-ribosyl)imidazole-4-carboxylate + L-aspartate(1-) + ATP -> (S)-2-[5-Amino-1-(5-phospho-D-ribosyl)imidazole-4-carboxamido]succinate + ADP + H+ + phosphate | cytosol | 6.3.2.6 | 388919.8.peg.24 | -

Genes: 388919.8.peg.40, 388919.8.peg.30, 388919.8.peg.33, 388919.8.peg.34, 388919.8.peg.28, 388919.8.peg.26, 388919.8.peg.32, 388919.8.peg.27, 388919.8.peg.24, 388919.8.peg.25